Transport in an organism or community that the file does not name (part 3 of 3)
Subsystem of allOutput (diCenzo-GC/S_meliloti_pSymA_swapping), a genome-scale metabolic model of an organism or community that the file does not name. It holds 227 reactions and 441 genes.
The model file names no subsystems; reactions are grouped by the subsystem or pathway that their identifiers have in BiGG, VMH, KEGG or MetaCyc, so a group may be only a fragment of its pathway.

- H2O [cytosol] + ATP [cytosol] + ala-L-Thr-L [extracellular space] => H+ [cytosol] + Phosphate [cytosol] + ADP [cytosol] + ala-L-Thr-L [cytosol]. Dipeptide transport via ABC system (ala-thr) (EC 3.A.1.5.-), encoded by (Annotated_BL225C.CDS.11772 or Annotated_BL225C.CDS.12772 or Annotated_BL225C.CDS.9784 or Annotated_BL225C.CDS.9496 or Annotated_BL225C.CDS.9370 or Annotated_BL225C.CDS.12922 or Annotated_BL225C.CDS.7484 or Annotated_BL225C.CDS.13265 or Annotated_BL225C.CDS.12043 or Annotated_BL225C.CDS.11803) or (Annotated_BL225C.CDS.10988 or Annotated_BL225C.CDS.9558 or Annotated_BL225C.CDS.8894 or Annotated_BL225C.CDS.11766 or Annotated_BL225C.CDS.11908 or Annotated_BL225C.CDS.11181 or Annotated_BL225C.CDS.13384) or (Annotated_BL225C.CDS.11184 or Annotated_BL225C.CDS.12531) or (Annotated_BL225C.CDS.11907 or Annotated_BL225C.CDS.11182 or Annotated_BL225C.CDS.12919 or Annotated_BL225C.CDS.10989 or Annotated_BL225C.CDS.9366 or Annotated_BL225C.CDS.11765) or (Annotated_BL225C.CDS.10398 or Annotated_BL225C.CDS.12529).
- H2O [cytosol] + ATP [cytosol] + gly-asn-L [extracellular space] => H+ [cytosol] + Phosphate [cytosol] + ADP [cytosol] + gly-asn-L [cytosol]. Dipeptide transport via ABC system (gly-asn) (EC 3.A.1.5.-), encoded by (Annotated_BL225C.CDS.11772 or Annotated_BL225C.CDS.12772 or Annotated_BL225C.CDS.9784 or Annotated_BL225C.CDS.9496 or Annotated_BL225C.CDS.9370 or Annotated_BL225C.CDS.12922 or Annotated_BL225C.CDS.7484 or Annotated_BL225C.CDS.13265 or Annotated_BL225C.CDS.12043 or Annotated_BL225C.CDS.11803) or (Annotated_BL225C.CDS.10988 or Annotated_BL225C.CDS.9558 or Annotated_BL225C.CDS.8894 or Annotated_BL225C.CDS.11766 or Annotated_BL225C.CDS.11908 or Annotated_BL225C.CDS.11181 or Annotated_BL225C.CDS.13384) or (Annotated_BL225C.CDS.11184 or Annotated_BL225C.CDS.12531) or (Annotated_BL225C.CDS.11907 or Annotated_BL225C.CDS.11182 or Annotated_BL225C.CDS.12919 or Annotated_BL225C.CDS.10989 or Annotated_BL225C.CDS.9366 or Annotated_BL225C.CDS.11765) or (Annotated_BL225C.CDS.10398 or Annotated_BL225C.CDS.12529).
- H2O [cytosol] + ATP [cytosol] + Gly-Gln [extracellular space] => H+ [cytosol] + Phosphate [cytosol] + ADP [cytosol] + Gly-Gln [cytosol]. Dipeptide transport via ABC system (gly-gln) (EC 3.6.3.23, 3.A.1.5.-), encoded by (Annotated_BL225C.CDS.11772 or Annotated_BL225C.CDS.12772 or Annotated_BL225C.CDS.9784 or Annotated_BL225C.CDS.9496 or Annotated_BL225C.CDS.9370 or Annotated_BL225C.CDS.12922 or Annotated_BL225C.CDS.7484 or Annotated_BL225C.CDS.13265 or Annotated_BL225C.CDS.12043 or Annotated_BL225C.CDS.11803) or (Annotated_BL225C.CDS.10988 or Annotated_BL225C.CDS.9558 or Annotated_BL225C.CDS.8894 or Annotated_BL225C.CDS.11766 or Annotated_BL225C.CDS.11908 or Annotated_BL225C.CDS.11181 or Annotated_BL225C.CDS.13384) or (Annotated_BL225C.CDS.11184 or Annotated_BL225C.CDS.12531) or (Annotated_BL225C.CDS.11907 or Annotated_BL225C.CDS.11182 or Annotated_BL225C.CDS.12919 or Annotated_BL225C.CDS.10989 or Annotated_BL225C.CDS.9366 or Annotated_BL225C.CDS.11765) or (Annotated_BL225C.CDS.10398 or Annotated_BL225C.CDS.12529).
- H2O [cytosol] + ATP [cytosol] + Thyminose [extracellular space] => H+ [cytosol] + Phosphate [cytosol] + ADP [cytosol] + Thyminose [cytosol]. Deoxyribose transport via ABC system (EC 3.6.3.17), encoded by (Annotated_BL225C.CDS.13071 or Annotated_BL225C.CDS.12474 or Annotated_BL225C.CDS.13036) and (Annotated_BL225C.CDS.11794 or Annotated_BL225C.CDS.13356 or Annotated_BL225C.CDS.12889 or Annotated_BL225C.CDS.10726 or Annotated_BL225C.CDS.12254 or Annotated_BL225C.CDS.12475 or Annotated_BL225C.CDS.13509 or Annotated_BL225C.CDS.11083 or Annotated_BL225C.CDS.13034 or Annotated_BL225C.CDS.12893 or Annotated_BL225C.CDS.13554) and (Annotated_BL225C.CDS.12912 or Annotated_BL225C.CDS.13508 or Annotated_BL225C.CDS.9524 or Annotated_BL225C.CDS.13033 or Annotated_BL225C.CDS.11043 or Annotated_BL225C.CDS.9502 or Annotated_BL225C.CDS.11795 or Annotated_BL225C.CDS.10102 or Annotated_BL225C.CDS.11084 or Annotated_BL225C.CDS.13069 or Annotated_BL225C.CDS.13249 or Annotated_BL225C.CDS.10725 or Annotated_BL225C.CDS.13751 or Annotated_BL225C.CDS.6411 or Annotated_BL225C.CDS.13555 or Annotated_BL225C.CDS.12255 or Annotated_BL225C.CDS.9490 or Annotated_BL225C.CDS.12345 or Annotated_BL225C.CDS.12477).
- H2O [cytosol] + ATP [cytosol] + ethanesulfonate [extracellular space] => H+ [cytosol] + Phosphate [cytosol] + ADP [cytosol] + ethanesulfonate [cytosol]. ethanesulfonate transport via ABC system, encoded by Annotated_BL225C.CDS.13461 and Annotated_BL225C.CDS.13460 and Annotated_BL225C.CDS.13459.
- H2O [cytosol] + ATP [cytosol] + Fe2+ [extracellular space] => Fe2+ [cytosol] + H+ [cytosol] + Phosphate [cytosol] + ADP [cytosol]. iron (II) transport via ABC system, encoded by unknown genes.
- 2 H+ [extracellular space] + Fumarate [extracellular space] <=> 2 H+ [cytosol] + Fumarate [cytosol]. fumarate transport inout via proton symport (2 H) (EC 2.A.56.-.-), encoded by Annotated_BL225C.CDS.13418.
- H2O [cytosol] + ATP [cytosol] + hexanesulfonate [extracellular space] => H+ [cytosol] + Phosphate [cytosol] + ADP [cytosol] + hexanesulfonate [cytosol]. hexanesulfonate transport via ABC system, encoded by Annotated_BL225C.CDS.13461 and Annotated_BL225C.CDS.13460 and Annotated_BL225C.CDS.13459.
- H2O [cytosol] + ATP [cytosol] + Isethionate [extracellular space] => H+ [cytosol] + Phosphate [cytosol] + ADP [cytosol] + Isethionate [cytosol]. Isethionate transport via ABC system, encoded by Annotated_BL225C.CDS.13461 and Annotated_BL225C.CDS.13460 and Annotated_BL225C.CDS.13459.
- H2O [cytosol] + ATP [cytosol] + L-Cysteate [extracellular space] => H+ [cytosol] + Phosphate [cytosol] + ADP [cytosol] + L-Cysteate [cytosol]. cysteate transport via ABC system, encoded by Annotated_BL225C.CDS.13461 and Annotated_BL225C.CDS.13460 and Annotated_BL225C.CDS.13459.
- H2O [cytosol] + ATP [cytosol] + L-Methionine S-oxide [extracellular space] => H+ [cytosol] + Phosphate [cytosol] + ADP [cytosol] + L-Methionine S-oxide [cytosol]. L-methionine S-oxide transport via ABC system, encoded by Annotated_BL225C.CDS.9850 and Annotated_BL225C.CDS.9851 and Annotated_BL225C.CDS.9852.
- H2O [cytosol] + ATP [cytosol] + L-methionine R-oxide [extracellular space] => H+ [cytosol] + Phosphate [cytosol] + ADP [cytosol] + L-methionine R-oxide [cytosol]. L-methionine R-oxide transport via ABC system, encoded by Annotated_BL225C.CDS.9850 and Annotated_BL225C.CDS.9851 and Annotated_BL225C.CDS.9852.
- Mg [cytosol] <=> Mg [extracellular space]. magnesium transport in/out via permease (no H+) (EC 1.A.35.-.-), encoded by ((Annotated_BL225C.CDS.7588 or Annotated_BL225C.CDS.10560) or Annotated_BL225C.CDS.8170) or (Annotated_BL225C.CDS.10803 or Annotated_BL225C.CDS.4643).
- H2O [cytosol] + ATP [cytosol] + MOPS [extracellular space] => H+ [cytosol] + Phosphate [cytosol] + ADP [cytosol] + MOPS [cytosol]. MOPS transport via ABC system, encoded by Annotated_BL225C.CDS.13461 and Annotated_BL225C.CDS.13460 and Annotated_BL225C.CDS.13459.
- H2O [cytosol] + ATP [cytosol] + methanesulfonate [extracellular space] => H+ [cytosol] + Phosphate [cytosol] + ADP [cytosol] + methanesulfonate [cytosol]. methanesulfonate transport via ABC system, encoded by Annotated_BL225C.CDS.13461 and Annotated_BL225C.CDS.13460 and Annotated_BL225C.CDS.13459.
- H+ [extracellular space] + Nitrite [extracellular space] <=> H+ [cytosol] + Nitrite [cytosol]. nitrite transport in via proton symport, encoded by Annotated_BL225C.CDS.12951.
- 2 H+ [cytosol] + Nitrate [cytosol] + Menaquinol 8 [cytosol] <=> H2O [cytosol] + 2 H+ [extracellular space] + Nitrite [cytosol] + Menaquinone 8 [cytosol]. Nitrate reductase (Menaquinol-8), encoded by Annotated_BL225C.CDS.11683 or Annotated_BL225C.CDS.12293 or Annotated_BL225C.CDS.12291.
- H+ [extracellular space] + Nitrate [extracellular space] <=> H+ [cytosol] + Nitrate [cytosol]. nitrate transport in via proton symport, encoded by Annotated_BL225C.CDS.12951.
- 2 H+ [cytosol] + Nitrate [cytosol] + Ubiquinol-8 [cytosol] => Ubiquinone-8 [cytosol] + H2O [cytosol] + 2 H+ [extracellular space] + Nitrite [cytosol]. Nitrate reductase (Ubiquinol-8) (EC 1.7.99.4), encoded by (Annotated_BL225C.CDS.11683 or unknown genes and (Annotated_BL225C.CDS.11681) and Annotated_BL225C.CDS.11682) or Annotated_BL225C.CDS.12291) or (unknown genes and (Annotated_BL225C.CDS.11327) and (Annotated_BL225C.CDS.11326))).
- H2O [cytosol] + ATP [cytosol] + Sulfoacetate [extracellular space] => H+ [cytosol] + Phosphate [cytosol] + ADP [cytosol] + Sulfoacetate [cytosol]. sulfoacetate transport via ABC system, encoded by Annotated_BL225C.CDS.13461 and Annotated_BL225C.CDS.13460 and Annotated_BL225C.CDS.13459.
- Urea [extracellular space] <=> Urea [cytosol]. Urea transport via facilitate diffusion, encoded by unknown genes.
- H+ [extracellular space] + Allantoin [extracellular space] <=> H+ [cytosol] + Allantoin [cytosol]. allantoin transport in via proton symport, encoded by Annotated_BL225C.CDS.7541.
- H2O [cytosol] + ATP [cytosol] + L-Arabinose [extracellular space] => H+ [cytosol] + Phosphate [cytosol] + ADP [cytosol] + L-Arabinose [cytosol]. L-arabinose ABC transport, encoded by Annotated_BL225C.CDS.12214 and Annotated_BL225C.CDS.12213 and Annotated_BL225C.CDS.12212.
- H2O [cytosol] + ATP [cytosol] + L-Leucine [extracellular space] => H+ [cytosol] + Phosphate [cytosol] + ADP [cytosol] + L-Leucine [cytosol]. L-leucine ABC transport (EC 3.6.3.22), encoded by Annotated_BL225C.CDS.10397 and Annotated_BL225C.CDS.10398 and Annotated_BL225C.CDS.10399 and Annotated_BL225C.CDS.10400.
- H2O [cytosol] + ATP [cytosol] + Amylotriose [extracellular space] => H+ [cytosol] + Phosphate [cytosol] + ADP [cytosol] + Amylotriose [cytosol]. Maltotriose ABC transport (EC 3.6.3.18), encoded by Annotated_BL225C.CDS.13062 and Annotated_BL225C.CDS.13061 and Annotated_BL225C.CDS.13060 and Annotated_BL225C.CDS.13059.
- 2 H+ [extracellular space] + Succinate [extracellular space] <=> 2 H+ [cytosol] + Succinate [cytosol]. succinate transport via proton symport (2 H) (periplasm), encoded by Annotated_BL225C.CDS.13418.
- 2 H+ [extracellular space] + L-Malate [extracellular space] <=> 2 H+ [cytosol] + L-Malate [cytosol]. L-malate transport via proton symport (2 H) (periplasm), encoded by Annotated_BL225C.CDS.13418.
- 6 H+ [cytosol] + 2 Cytochrome c2+ [cytosol] + 0.5 O2 [cytosol] <=> H2O [cytosol] + 4 H+ [extracellular space] + 2 Cytochrome c3+ [cytosol]. cytochrome-c oxidase (H+/e- = 2) (EC 1.9.3.1), encoded by (Annotated_BL225C.CDS.12450 or Annotated_BL225C.CDS.569) and Annotated_BL225C.CDS.9825 and (Annotated_BL225C.CDS.7662 or Annotated_BL225C.CDS.12450) and (Annotated_BL225C.CDS.7661 or Annotated_BL225C.CDS.13199 or Annotated_BL225C.CDS.12452).
- 2.5 H+ [cytosol] + 0.5 O2 [cytosol] + Ubiquinol-8 [cytosol] => Ubiquinone-8 [cytosol] + H2O [cytosol] + 2.5 H+ [extracellular space]. cytochrome oxidase bo3 (ubiquinol-8: 2.5 protons), encoded by Annotated_BL225C.CDS.13618 or Annotated_BL225C.CDS.13616 or unknown genes and Annotated_BL225C.CDS.8705 and Annotated_BL225C.CDS.8704 and unknown gene) or Annotated_BL225C.CDS.13619 or unknown genes and Annotated_BL225C.CDS.10033) or Annotated_BL225C.CDS.13617.
- Ubiquinone-8 [cytosol] + H2O [extracellular space] + D-Glucose [extracellular space] => H+ [extracellular space] + GLCN [extracellular space] + Ubiquinol-8 [cytosol]. Glucose dehydrogenase (ubiquinone-8 as acceptor), encoded by Annotated_BL225C.CDS.7738.
- NADH [cytosol] + Ubiquinone-8 [cytosol] + 4.5 H+ [cytosol] <=> NAD [cytosol] + 3.5 H+ [extracellular space] + Ubiquinol-8 [cytosol]. NADH dehydrogenase (ubiquinone-8 & 3.5 protons) (EC 1.6.5.3), encoded by (Annotated_BL225C.CDS.8042 or Annotated_BL225C.CDS.11858) and (Annotated_BL225C.CDS.8043 or Annotated_BL225C.CDS.11855 or Annotated_BL225C.CDS.11857) and (Annotated_BL225C.CDS.8041 or Annotated_BL225C.CDS.11859) and (Annotated_BL225C.CDS.11853 or Annotated_BL225C.CDS.8045) and (Annotated_BL225C.CDS.8035 or Annotated_BL225C.CDS.11848 or Annotated_BL225C.CDS.8037) and (Annotated_BL225C.CDS.11843 or Annotated_BL225C.CDS.8039) and (Annotated_BL225C.CDS.8031 or Annotated_BL225C.CDS.11851) and (Annotated_BL225C.CDS.8040 or Annotated_BL225C.CDS.11844) and (Annotated_BL225C.CDS.11854 or Annotated_BL225C.CDS.8044) and (Annotated_BL225C.CDS.11847 or Annotated_BL225C.CDS.8036) and (Annotated_BL225C.CDS.8038 or Annotated_BL225C.CDS.11846) and (Annotated_BL225C.CDS.8032 or Annotated_BL225C.CDS.11850) and (Annotated_BL225C.CDS.5108 or Annotated_BL225C.CDS.8030) and (Annotated_BL225C.CDS.8033 or Annotated_BL225C.CDS.11849).
- NADH [cytosol] + NADP [cytosol] + 2 H+ [extracellular space] <=> NAD [cytosol] + NADPH [cytosol] + 2 H+ [cytosol]. NAD(P) transhydrogenase (EC 1.6.1.1), encoded by (Annotated_BL225C.CDS.9822 and (Annotated_BL225C.CDS.9824 or Annotated_BL225C.CDS.9823)) or Annotated_BL225C.CDS.8616.
- H+ [extracellular space] + Phenylpropanoate [extracellular space] <=> H+ [cytosol] + Phenylpropanoate [cytosol]. 3-phenylpropionate transport via proton symport, reversible, encoded by Annotated_BL225C.CDS.8721.
- H2O [cytosol] + ATP [cytosol] + K+ [extracellular space] => K+ [cytosol] + H+ [cytosol] + Phosphate [cytosol] + ADP [cytosol]. Potassium ABC transporter (EC 3.6.3.10, 3.6.3.12, 7.2.2.d), encoded by Annotated_BL225C.CDS.10880 and Annotated_BL225C.CDS.10878 and Annotated_BL225C.CDS.10879.
- H2O [cytosol] + ATP [cytosol] + Maltohexaose [extracellular space] => H+ [cytosol] + Phosphate [cytosol] + ADP [cytosol] + Maltohexaose [cytosol]. maltohexaose transport via ABC system, encoded by ((Annotated_BL225C.CDS.12668 or Annotated_BL225C.CDS.13566 or Annotated_BL225C.CDS.13218 or Annotated_BL225C.CDS.13059 or Annotated_BL225C.CDS.12572 or Annotated_BL225C.CDS.9473 or Annotated_BL225C.CDS.12701 or Annotated_BL225C.CDS.13645) or (Annotated_BL225C.CDS.12704 or Annotated_BL225C.CDS.13644 or Annotated_BL225C.CDS.12361 or Annotated_BL225C.CDS.13062) or (Annotated_BL225C.CDS.12703 or Annotated_BL225C.CDS.13646 or Annotated_BL225C.CDS.13061 or Annotated_BL225C.CDS.13568) or (Annotated_BL225C.CDS.11358 or Annotated_BL225C.CDS.9472 or Annotated_BL225C.CDS.12702 or Annotated_BL225C.CDS.13647 or Annotated_BL225C.CDS.13060 or Annotated_BL225C.CDS.13569)) or ((Annotated_BL225C.CDS.10954)).
- Cl- [extracellular space] <=> Cl- [cytosol]. chlorideion transport out via diffusion, encoded by unknown gene.
- 2 H+ [cytosol] + 0.5 O2 [cytosol] + Menaquinol 8 [cytosol] => H2O [cytosol] + 2 H+ [extracellular space] + Menaquinone 8 [cytosol]. cytochrome oxidase bd (menaquinol-8: 2 protons), encoded by Annotated_BL225C.CDS.13616 or Annotated_BL225C.CDS.13619 or Annotated_BL225C.CDS.13617 or Annotated_BL225C.CDS.13618 or Annotated_BL225C.CDS.8704 or Annotated_BL225C.CDS.10033 or Annotated_BL225C.CDS.8705.
- PPi [cytosol] + H+ [cytosol] => H+ [extracellular space] + PPi [extracellular space]. phosphate ABC transporter permease protein, encoded by Annotated_BL225C.CDS.7530 or Annotated_BL225C.CDS.10427.
- H2O [cytosol] + ATP [cytosol] + Gly-Cys [extracellular space] => Phosphate [cytosol] + ADP [cytosol] + Gly-Cys [cytosol]. Gly-Cys ABC transporters (EC 3.A.1.5.-), encoded by (Annotated_BL225C.CDS.11772 or Annotated_BL225C.CDS.12772 or Annotated_BL225C.CDS.9784 or Annotated_BL225C.CDS.9496 or Annotated_BL225C.CDS.9370 or Annotated_BL225C.CDS.12922 or Annotated_BL225C.CDS.7484 or Annotated_BL225C.CDS.13265 or Annotated_BL225C.CDS.12043 or Annotated_BL225C.CDS.11803) or (Annotated_BL225C.CDS.10988 or Annotated_BL225C.CDS.9558 or Annotated_BL225C.CDS.8894 or Annotated_BL225C.CDS.11766 or Annotated_BL225C.CDS.11908 or Annotated_BL225C.CDS.11181 or Annotated_BL225C.CDS.13384) or (Annotated_BL225C.CDS.11184 or Annotated_BL225C.CDS.12531) or (Annotated_BL225C.CDS.11907 or Annotated_BL225C.CDS.11182 or Annotated_BL225C.CDS.12919 or Annotated_BL225C.CDS.10989 or Annotated_BL225C.CDS.9366 or Annotated_BL225C.CDS.11765) or (Annotated_BL225C.CDS.10398 or Annotated_BL225C.CDS.12529).
- H2O [cytosol] + ATP [cytosol] + Gly-Leu [extracellular space] => Phosphate [cytosol] + ADP [cytosol] + Gly-Leu [cytosol]. Gly-Leu ABC transporters (EC 3.A.1.5.-), encoded by (Annotated_BL225C.CDS.11772 or Annotated_BL225C.CDS.12772 or Annotated_BL225C.CDS.9784 or Annotated_BL225C.CDS.9496 or Annotated_BL225C.CDS.9370 or Annotated_BL225C.CDS.12922 or Annotated_BL225C.CDS.7484 or Annotated_BL225C.CDS.13265 or Annotated_BL225C.CDS.12043 or Annotated_BL225C.CDS.11803) or (Annotated_BL225C.CDS.10988 or Annotated_BL225C.CDS.9558 or Annotated_BL225C.CDS.8894 or Annotated_BL225C.CDS.11766 or Annotated_BL225C.CDS.11908 or Annotated_BL225C.CDS.11181 or Annotated_BL225C.CDS.13384) or (Annotated_BL225C.CDS.11184 or Annotated_BL225C.CDS.12531) or (Annotated_BL225C.CDS.11907 or Annotated_BL225C.CDS.11182 or Annotated_BL225C.CDS.12919 or Annotated_BL225C.CDS.10989 or Annotated_BL225C.CDS.9366 or Annotated_BL225C.CDS.11765) or (Annotated_BL225C.CDS.10398 or Annotated_BL225C.CDS.12529).
- H2O [cytosol] + ATP [cytosol] + Gly-Phe [extracellular space] => Phosphate [cytosol] + ADP [cytosol] + Gly-Phe [cytosol]. Gly-Phe ABC transporters (EC 3.A.1.5.-), encoded by (Annotated_BL225C.CDS.11772 or Annotated_BL225C.CDS.12772 or Annotated_BL225C.CDS.9784 or Annotated_BL225C.CDS.9496 or Annotated_BL225C.CDS.9370 or Annotated_BL225C.CDS.12922 or Annotated_BL225C.CDS.7484 or Annotated_BL225C.CDS.13265 or Annotated_BL225C.CDS.12043 or Annotated_BL225C.CDS.11803) or (Annotated_BL225C.CDS.10988 or Annotated_BL225C.CDS.9558 or Annotated_BL225C.CDS.8894 or Annotated_BL225C.CDS.11766 or Annotated_BL225C.CDS.11908 or Annotated_BL225C.CDS.11181 or Annotated_BL225C.CDS.13384) or (Annotated_BL225C.CDS.11184 or Annotated_BL225C.CDS.12531) or (Annotated_BL225C.CDS.11907 or Annotated_BL225C.CDS.11182 or Annotated_BL225C.CDS.12919 or Annotated_BL225C.CDS.10989 or Annotated_BL225C.CDS.9366 or Annotated_BL225C.CDS.11765) or (Annotated_BL225C.CDS.10398 or Annotated_BL225C.CDS.12529).
- H2O [cytosol] + ATP [cytosol] + Gly-Tyr [extracellular space] => Phosphate [cytosol] + ADP [cytosol] + Gly-Tyr [cytosol]. Gly-Try ABC transporters (EC 3.A.1.5.-), encoded by (Annotated_BL225C.CDS.11772 or Annotated_BL225C.CDS.12772 or Annotated_BL225C.CDS.9784 or Annotated_BL225C.CDS.9496 or Annotated_BL225C.CDS.9370 or Annotated_BL225C.CDS.12922 or Annotated_BL225C.CDS.7484 or Annotated_BL225C.CDS.13265 or Annotated_BL225C.CDS.12043 or Annotated_BL225C.CDS.11803) or (Annotated_BL225C.CDS.10988 or Annotated_BL225C.CDS.9558 or Annotated_BL225C.CDS.8894 or Annotated_BL225C.CDS.11766 or Annotated_BL225C.CDS.11908 or Annotated_BL225C.CDS.11181 or Annotated_BL225C.CDS.13384) or (Annotated_BL225C.CDS.11184 or Annotated_BL225C.CDS.12531) or (Annotated_BL225C.CDS.11907 or Annotated_BL225C.CDS.11182 or Annotated_BL225C.CDS.12919 or Annotated_BL225C.CDS.10989 or Annotated_BL225C.CDS.9366 or Annotated_BL225C.CDS.11765) or (Annotated_BL225C.CDS.10398 or Annotated_BL225C.CDS.12529).
- H2O [cytosol] + ATP [cytosol] + Cd2+ [cytosol] => H+ [cytosol] + Phosphate [cytosol] + ADP [cytosol] + Cd2+ [extracellular space]. cadmium transport out via ABC system (EC 3.6.3.3, 3.6.3.46, 3.A.3.-.-), encoded by Annotated_BL225C.CDS.12381 or Annotated_BL225C.CDS.10366 or Annotated_BL225C.CDS.10634.
- H2O [cytosol] + ATP [cytosol] + Hg2+ [cytosol] => H+ [cytosol] + Phosphate [cytosol] + ADP [cytosol] + Hg2+ [extracellular space]. Mercury (Hg+2) ABC transporter, encoded by Annotated_BL225C.CDS.12381 or Annotated_BL225C.CDS.10366 or Annotated_BL225C.CDS.10634.
- H2O [cytosol] + ATP [cytosol] + Pb [cytosol] => H+ [cytosol] + Phosphate [cytosol] + ADP [cytosol] + Pb [extracellular space]. Lead (Pb+2) ABC transporter, encoded by Annotated_BL225C.CDS.12381 or Annotated_BL225C.CDS.10366 or Annotated_BL225C.CDS.10634.
- H2O [cytosol] + ATP [cytosol] + L-Lysine [extracellular space] => H+ [cytosol] + Phosphate [cytosol] + ADP [cytosol] + L-Lysine [cytosol]. L-lysine ABC transport (EC 3.6.3.21), encoded by Annotated_BL225C.CDS.10985 and Annotated_BL225C.CDS.10986 and Annotated_BL225C.CDS.10987 and Annotated_BL225C.CDS.10988 and Annotated_BL225C.CDS.10989.
- H+ [extracellular space] + L-Lysine [cytosol] <=> H+ [cytosol] + L-Lysine [extracellular space]. LYSt3r, encoded by Annotated_BL225C.CDS.9059.
- Mn2+ [cytosol] + H+ [extracellular space] <=> H+ [cytosol] + Mn2+ [extracellular space]. manganese (Mn+2) transport out via proton antiport (periplasm), encoded by Annotated_BL225C.CDS.9342.
- H2O [cytosol] + ATP [cytosol] + Mn2+ [extracellular space] => Mn2+ [cytosol] + H+ [cytosol] + Phosphate [cytosol] + ADP [cytosol]. Manganese-ABC transport (EC 3.6.3.35, 3.A.1.15.-, 7.2.2.c), encoded by Annotated_BL225C.CDS.9988 and Annotated_BL225C.CDS.9989 and Annotated_BL225C.CDS.9987 and Annotated_BL225C.CDS.9990.
- H2O [cytosol] + ATP [cytosol] + Ornithine [extracellular space] => H+ [cytosol] + Phosphate [cytosol] + ADP [cytosol] + Ornithine [cytosol]. L-ornithine ABC transport (EC 3.6.3.21), encoded by Annotated_BL225C.CDS.8250 and Annotated_BL225C.CDS.8249 and Annotated_BL225C.CDS.8248 and Annotated_BL225C.CDS.8247.
- Ornithine [cytosol] + L-Arginine [extracellular space] <=> L-Arginine [cytosol] + Ornithine [extracellular space]. arginine/ornithine antiporter, encoded by Annotated_BL225C.CDS.12106 or Annotated_BL225C.CDS.12107.
- H2O [cytosol] + ATP [cytosol] + Co2+ [extracellular space] => Co2+ [cytosol] + H+ [cytosol] + Phosphate [cytosol] + ADP [cytosol]. Cobalt ABC transport, encoded by Annotated_BL225C.CDS.13316 and Annotated_BL225C.CDS.13315 and Annotated_BL225C.CDS.13314.
- Co2+ [cytosol] <=> Co2+ [extracellular space]. cobalt transport in/out via permease (no H+), encoded by (Annotated_BL225C.CDS.7588 or Annotated_BL225C.CDS.10560) or (Annotated_BL225C.CDS.10803 or Annotated_BL225C.CDS.4643).
- H2O [cytosol] + ATP [cytosol] + Zn2+ [extracellular space] => Zn2+ [cytosol] + H+ [cytosol] + Phosphate [cytosol] + ADP [cytosol]. Zinc-ABC transport (EC 3.A.1.15.-, 7.2.2.s), encoded by Annotated_BL225C.CDS.8859 and Annotated_BL225C.CDS.8860 and Annotated_BL225C.CDS.8858.
- Zn2+ [cytosol] + H+ [extracellular space] + K+ [extracellular space] <=> K+ [cytosol] + H+ [cytosol] + Zn2+ [extracellular space]. ZN2t4, encoded by Annotated_BL225C.CDS.8944.
- H2O [cytosol] + ATP [cytosol] + D-Ribose [extracellular space] => H+ [cytosol] + Phosphate [cytosol] + ADP [cytosol] + D-Ribose [cytosol]. D-Ribose ABC transport (EC 3.6.3.17), encoded by (Annotated_BL225C.CDS.13071 or Annotated_BL225C.CDS.12474 or Annotated_BL225C.CDS.13036) and (Annotated_BL225C.CDS.11794 or Annotated_BL225C.CDS.13356 or Annotated_BL225C.CDS.12889 or Annotated_BL225C.CDS.10726 or Annotated_BL225C.CDS.12254 or Annotated_BL225C.CDS.12475 or Annotated_BL225C.CDS.13509 or Annotated_BL225C.CDS.11083 or Annotated_BL225C.CDS.13034 or Annotated_BL225C.CDS.12893 or Annotated_BL225C.CDS.13554) and (Annotated_BL225C.CDS.12912 or Annotated_BL225C.CDS.13508 or Annotated_BL225C.CDS.9524 or Annotated_BL225C.CDS.13033 or Annotated_BL225C.CDS.11043 or Annotated_BL225C.CDS.9502 or Annotated_BL225C.CDS.11795 or Annotated_BL225C.CDS.10102 or Annotated_BL225C.CDS.11084 or Annotated_BL225C.CDS.13069 or Annotated_BL225C.CDS.13249 or Annotated_BL225C.CDS.10725 or Annotated_BL225C.CDS.13751 or Annotated_BL225C.CDS.6411 or Annotated_BL225C.CDS.13555 or Annotated_BL225C.CDS.12255 or Annotated_BL225C.CDS.9490 or Annotated_BL225C.CDS.12345 or Annotated_BL225C.CDS.12477).
- H2O [cytosol] + ATP [cytosol] + D-Ribose [cytosol] => H+ [cytosol] + Phosphate [cytosol] + ADP [cytosol] + D-Ribose [extracellular space]. D-ribose transport out via ABC system (EC 3.A.1.2.-), encoded by (Annotated_BL225C.CDS.13071 or Annotated_BL225C.CDS.12474 or Annotated_BL225C.CDS.13036) and (Annotated_BL225C.CDS.11794 or Annotated_BL225C.CDS.13356 or Annotated_BL225C.CDS.12889 or Annotated_BL225C.CDS.10726 or Annotated_BL225C.CDS.12254 or Annotated_BL225C.CDS.12475 or Annotated_BL225C.CDS.13509 or Annotated_BL225C.CDS.11083 or Annotated_BL225C.CDS.13034 or Annotated_BL225C.CDS.12893 or Annotated_BL225C.CDS.13554) and (Annotated_BL225C.CDS.12912 or Annotated_BL225C.CDS.13508 or Annotated_BL225C.CDS.9524 or Annotated_BL225C.CDS.13033 or Annotated_BL225C.CDS.11043 or Annotated_BL225C.CDS.9502 or Annotated_BL225C.CDS.11795 or Annotated_BL225C.CDS.10102 or Annotated_BL225C.CDS.11084 or Annotated_BL225C.CDS.13069 or Annotated_BL225C.CDS.13249 or Annotated_BL225C.CDS.10725 or Annotated_BL225C.CDS.13751 or Annotated_BL225C.CDS.6411 or Annotated_BL225C.CDS.13555 or Annotated_BL225C.CDS.12255 or Annotated_BL225C.CDS.9490 or Annotated_BL225C.CDS.12345 or Annotated_BL225C.CDS.12477).
- H2O [cytosol] + ATP [cytosol] + Cu2+ [cytosol] => H+ [cytosol] + Phosphate [cytosol] + ADP [cytosol] + Cu2+ [extracellular space]. Copper export via ATPase (EC 3.6.3.-, 3.6.3.4, 3.A.3.-.-), encoded by (Annotated_BL225C.CDS.11264) or (Annotated_BL225C.CDS.11503 or Annotated_BL225C.CDS.10634 or Annotated_BL225C.CDS.11502).
- H2O [cytosol] + ATP [cytosol] + Cu2+ [extracellular space] => H+ [cytosol] + Phosphate [cytosol] + ADP [cytosol] + Cu2+ [cytosol]. Copper transport via ABC system, encoded by (Annotated_BL225C.CDS.11264) or (Annotated_BL225C.CDS.11503 or Annotated_BL225C.CDS.10634 or Annotated_BL225C.CDS.11502).